AGORA2 Staphylococcus aureus subsp aureus IS 99: Exchange/demand reaction
Organism: Staphylococcus aureus subsp aureus IS 99
175 reactions and 108 genes.

1. Demand for ATP, Cytosolic
   ATP + H2O → ADP + H+ + phosphate  (cytosol)
   MetaNetX MNXR892

2. DNA replication
   → DNA replication  (cytosol)
   Genes: IS99_RS14580 and IS99_RS10550 and IS99_RS14585 and IS99_RS10555 and IS99_RS08265 and IS99_RS17280 and unknown gene and IS99_RS08260 and IS99_RS08720 and IS99_RS18235 and IS99_RS09250 and IS99_RS18120 and IS99_RS17185 and IS99_RS05880 and IS99_RS11085 and IS99_RS11090 and IS99_RS08600 and IS99_RS10575 and IS99_RS10570 and IS99_RS12730 and unknown gene and (IS99_RS04540 or IS99_RS06330 or IS99_RS04025) and IS99_RS18030

3. Protein biosynthesis
   → Protein biosynthesis  (cytosol)
   Genes: IS99_RS17070 and IS99_RS08665 and (IS99_RS17580 or IS99_RS19855 or IS99_RS08545) and IS99_RS17155 and IS99_RS17425 and (IS99_RS12545 or IS99_RS12550) and IS99_RS18725 and IS99_RS17160 and IS99_RS13280 and IS99_RS17995 and IS99_RS11670 and IS99_RS17370 and IS99_RS16815 and IS99_RS07825 and unknown gene and IS99_RS08880 and unknown gene and IS99_RS16315 and IS99_RS11680 and IS99_RS11720 and IS99_RS18665 and IS99_RS18100 and IS99_RS08940 and IS99_RS13275 and unknown gene and IS99_RS18215 and IS99_RS18640 and IS99_RS06335 and IS99_RS11695 and IS99_RS11070 and IS99_RS18635 and IS99_RS11645 and IS99_RS11770 and IS99_RS11760 and IS99_RS11650 and IS99_RS11735 and unknown gene and IS99_RS18675 and IS99_RS18715 and IS99_RS09155 and IS99_RS11705 and IS99_RS11055 and IS99_RS10545 and IS99_RS11640 and IS99_RS18670 and IS99_RS18175 and IS99_RS11710 and IS99_RS11605 and IS99_RS09025 and IS99_RS08945 and IS99_RS10620 and IS99_RS11725 and unknown genes and IS99_RS11675 and IS99_RS11740 and IS99_RS11630 and IS99_RS11765 and IS99_RS18085 and IS99_RS04145 and IS99_RS11745 and IS99_RS11600 and IS99_RS11750 and IS99_RS09875 and IS99_RS17905 and IS99_RS18330 and IS99_RS10590 and IS99_RS11690 and IS99_RS09015 and IS99_RS11685 and IS99_RS11730 and IS99_RS17175 and IS99_RS12590 and IS99_RS11755 and IS99_RS11715 and IS99_RS06325 and (IS99_RS11700 or IS99_RS17575)

4. RNA transcription
   → RNA transcription  (cytosol)
   Genes: IS99_RS18650 and IS99_RS10650 and IS99_RS18655 and IS99_RS10540 and IS99_RS08595 and IS99_RS11635 and IS99_RS17940 and unknown genes and IS99_RS09170 and IS99_RS18090 and unknown gene and IS99_RS18125

Boundary reactions, cytosol, leaves the system: 4-Hydroxy-benzyl alcohol; 5-deoxyribose; 5-Methylthio-D-ribose; S-Adenosyl-4-methylthio-2-oxobutanoate; Hydroquinone; Sodium; Biotin; 5-Deoxyadenosine; teichuronic acid (GlcA + GalNac, 45 repeating unit).

Boundary reactions, cytosol, both ways: 4,5-dihydroxy-2,3-pentanedione; Produced biomass; Peptidoglycan polymer (n-1 subunits); Sulfur.

Boundary reactions, extracellular space, both ways: 2-Oxobutanoate; 5-Aminosalicylic Acid (Mesalamine); Acetate; N-Acetyl-5-Aminosalicylic Acid; Acetaldehyde; N-acetyl-D-glucosamine; N-Acetylisoniazid; N-acetylneuraminate; (R)-Acetoin; Adenine; Adenosine; Adenosylcobalamin; 2-Oxoglutarate; D-alanine; L-alanine; L-alanyl-L-aspartate; L-alanyl-L-glutamine; L-alanyl-L-glutamate; L-alanylglycine; L-alanyl-L-histidine; L-alanyl-L-leucine; L-alanyl-L-threonine; L-arabinose; Arbutin; L-arginine; Arsenobetaine; arsenite; arsenate; L-aspartate; Biotin; benzoate; Benzamide; calcium(2+); Cob(I)alamin; Cadmium; L-cysteinylglycine; Choline; Choline sulfate; Citrate; Chloride; Carbon dioxide; Co2+; L-Carnitine; Cu2+; L-cysteine; Cytidine; 2-deoxyadenosine; Deoxycytidine; Gemcitabine; 2,2-Difluorodeoxyuridine; Deoxyguanosine; Diacetyl; Deoxyinosine; 2-deoxy-D-ribose; Deoxyuridine; Ethanol; formaldehyde; Fe2+; Fe3+; Ferrichrome; Folate; Formate; D-Fructose; L-Fucose 1-phosphate; D-Glucose 6-phosphate; D-Galactose; galactitol; D-Glucosamine; D-glucose; D-gluconate; L-glutamine; L-glutamate; Glycine; Glycyl-L-asparagine; Glycyl-L-aspartate; glycine betaine; Glycerol; Glycerol 3-phosphate; Gly-Cys; Glycyl-L-glutamine; Glycyl-L-glutamate; Glycylleucine; Glycyl-L-methionine; Glycylphenylalanine; Glycylproline; Glycyl-L-tyrosine; proton; Water; Hydrogen sulfide; Hg2+; L-histidine; L-isoleucine; Inosine; Isoniazid; potassium; D-lactate; L-lactate; Lactose; L-leucine; L-lysine; L-malate; Maltose; Maltohexaose; maltotriose; D-Mannose; D-Mannose 6-phosphate; methanol; D-Methionine; L-methionine; L-methionyl-L-alanine; L-methionine-R-sulfoxide; L-Methionine Sulfoxide; magnesium; Mn2+; D-Mannitol; Menaquinone 7; Menaquinone 8; Sodium; Nicotinate; Nicotinamide; Ammonium; nickel; Nitrite; Nitrate; O2; Ornithine; Lead; Protoheme; hydrogenphosphate; Pimelate; (R)-Pantothenate; Diphosphate; L-proline; Putrescine; R406; R788 (Fostamatinib); D-ribose; Riboflavin; Salicin; D-glucitol; D-serine; L-serine; Siroheme; sulfate; Spermidine; Succinate; Sucrose; Thiamin; Thymidine; trimethylamine.

Boundary reactions, extracellular space, both ways: Trimethylamine N-oxide; Trehalose; uracil; Urea; Uridine; L-valine; Xanthine; Zinc.

Genes: IS99_RS14580, IS99_RS10550, IS99_RS14585, IS99_RS10555, IS99_RS08265, IS99_RS17280, IS99_RS08260, IS99_RS08720, IS99_RS18235, IS99_RS09250, IS99_RS18120, IS99_RS17185, IS99_RS05880, IS99_RS11085, IS99_RS11090, IS99_RS08600, IS99_RS10575, IS99_RS10570, IS99_RS12730, IS99_RS04540, IS99_RS06330, IS99_RS04025, IS99_RS18030, IS99_RS17070, IS99_RS08665, IS99_RS17580, IS99_RS19855, IS99_RS08545, IS99_RS17155, IS99_RS17425, IS99_RS12545, IS99_RS12550, IS99_RS18725, IS99_RS17160, IS99_RS13280, IS99_RS17995, IS99_RS11670, IS99_RS17370, IS99_RS16815, IS99_RS07825, IS99_RS08880, IS99_RS16315, IS99_RS11680, IS99_RS11720, IS99_RS18665, IS99_RS18100, IS99_RS08940, IS99_RS13275, IS99_RS18215, IS99_RS18640, IS99_RS06335, IS99_RS11695, IS99_RS11070, IS99_RS18635, IS99_RS11645, IS99_RS11770, IS99_RS11760, IS99_RS11650, IS99_RS11735, IS99_RS18675, IS99_RS18715, IS99_RS09155, IS99_RS11705, IS99_RS11055, IS99_RS10545, IS99_RS11640, IS99_RS18670, IS99_RS18175, IS99_RS11710, IS99_RS11605, IS99_RS09025, IS99_RS08945, IS99_RS10620, IS99_RS11725, IS99_RS11675, IS99_RS11740, IS99_RS11630, IS99_RS11765, IS99_RS18085, IS99_RS04145, IS99_RS11745, IS99_RS11600, IS99_RS11750, IS99_RS09875, IS99_RS17905, IS99_RS18330, IS99_RS10590, IS99_RS11690, IS99_RS09015, IS99_RS11685, IS99_RS11730, IS99_RS17175, IS99_RS12590, IS99_RS11755, IS99_RS11715, IS99_RS06325, IS99_RS11700, IS99_RS17575, IS99_RS18650, IS99_RS10650, IS99_RS18655, IS99_RS10540, IS99_RS08595, IS99_RS11635, IS99_RS17940, IS99_RS09170, IS99_RS18090, IS99_RS18125